4-chlorocatechol degradation in an organism or community that the file does not name
Subsystem of SGB_006 (petemeng/metagenomics-best-practices), a genome-scale metabolic model of an organism or community that the file does not name. It holds 3 reactions and 7 genes.

1. 3-oxoadipate:NAD+ oxidoreductase (rxn02141_c0), EC 1.3.1.32
   H+ + NADH + Maleylacetate => NAD + 3-Oxoadipate  (cytosol)
   Genes: SGB_006__k141_14579_1 or SGB_006__k141_18916_3 or SGB_006__k141_37182_3 or SGB_006__k141_39141_5 or SGB_006__k141_42288_2 or SGB_006__k141_51712_1 or SGB_006__k141_51712_3
   KEGG R02988; MetaNetX MNXR107871

2. 3-oxoadipate:NADP+ oxidoreductase (rxn02142_c0), EC 1.3.1.32
   H+ + NADPH + Maleylacetate => NADP + 3-Oxoadipate  (cytosol)
   Genes: SGB_006__k141_14579_1 or SGB_006__k141_18916_3 or SGB_006__k141_37182_3 or SGB_006__k141_39141_5 or SGB_006__k141_42288_2 or SGB_006__k141_51712_1 or SGB_006__k141_51712_3
   KEGG R02989; MetaNetX MNXR107872

3. maleylacetate reductase (rxn16086_c0), EC 1.3.1.32
   H+ + NADH + 5-Methylmaleylacetate => NAD + 2-Methyl-3-oxoadipate  (cytosol)
   Genes: SGB_006__k141_14579_1 or SGB_006__k141_18916_3 or SGB_006__k141_37182_3 or SGB_006__k141_39141_5 or SGB_006__k141_42288_2 or SGB_006__k141_51712_1 or SGB_006__k141_51712_3